Anaplerotic Reactions in an organism or community that the file does not name
Subsystem of SRR9274774.asm1 (Gibbons-Lab/2021_microbiome_course_data), a genome-scale metabolic model of an organism or community that the file does not name. It holds 5 reactions and 4 genes.
The model file names no subsystems; reactions are grouped by the subsystem or pathway that their identifiers have in BiGG, VMH, KEGG or MetaCyc, so a group may be only a fragment of its pathway.

reaction | equation | compartment | EC | gene rule | PMID
Malate synthase | Acetyl-CoA + Glyoxylate + H2O => CoA + H+ + L-Malate | cytosol | 2.3.3.9 | - | -
Malic enzyme (NADP) | L-Malate + NADP+ => CO2 + NADPH + Pyruvate | cytosol | 1.1.1.40 | k141_41_88 | -
Inorganic diphosphatase | H2O + Diphosphate => H+ + 2 Phosphate | cytosol | 3.6.1.1 | k141_39_100 or k141_9_1 | -
Inorganic triphosphatase | H2O + Inorganic triphosphate => H+ + Phosphate + Diphosphate | cytosol | 3.6.1.25 | k141_9_1 | -
Phosphoenolpyruvate carboxylase | CO2 + H2O + Phosphoenolpyruvate => H+ + Oxaloacetate + Phosphate | cytosol | 4.1.1.31 | k141_45_94 | -